Cardiolipin Biosynthesis CL(16:0/18:1(11Z)/22:5(7Z,10Z,13Z,16Z,19Z)/18:1(11Z)) (SMP0027197, PW028074)

Organism: Homo sapiens
Category: Metabolite Pathway / Metabolic

Summary
Cardiolipin (CL) is an important component of the inner mitochondrial membrane where it constitutes about 20% of the total lipid composition. It is essential for the optimal function of numerous enzymes that are involved in mitochondrial energy metabolism. (Wikipedia) Cardiolipin biosynthesis occurs mainly in the mitochondria, but there also exists an alternative synthesis route for CDP-diacylglycerol that takes place in the endoplasmic reticulum. This second route may supplement this pathway. All membrane-localized enzymes are coloured dark green in the image. First, dihydroxyacetone phosphate (or glycerone phosphate) from glycolysis is used by the cytosolic enzyme glycerol-3-phosphate dehydrogenase [NAD(+)] to synthesize sn-glycerol 3-phosphate. Second, the mitochondrial outer membrane enzyme glycerol-3-phosphate acyltransferase esterifies an acyl-group to the sn-1 position of sn-glycerol 3-phosphate to form 1-acyl-sn-glycerol 3-phosphate (lysophosphatidic acid or LPA). Third, the enzyme 1-acyl-sn-glycerol-3-phosphate acyltransferase converts LPA into phosphatidic acid (PA or 1,2-diacyl-sn-glycerol 3-phosphate) by esterifying an acyl-group to the sn-2 position of the glycerol backbone. PA is then transferred to the inner mitochondrial membrane to continue cardiolipin synthesis. Fourth, magnesium-dependent phosphatidate cytidylyltransferase catalyzes the conversion of PA into CDP-diacylglycerol. Fifth, CDP-diacylglycerol--glycerol-3-phosphate 3-phosphatidyltransferase synthesizes phosphatidylglycerophosphate (PGP). Sixth, phosphatidylglycerophosphatase and protein-tyrosine phosphatase dephosphorylates PGP to form phosphatidylglycerol (PG). Last, cardiolipin synthase catalyzes the synthesis of cardiolipin by transferring a phosphatidyl group from a second CDP-diacylglycerol to PG. It requires a divalent metal cation cofactor.

Proteins
Phosphatidate cytidylyltransferase 2 (CDS2, O95674); Cardiolipin synthase (CRLS1, Q9UJA2); CDP-diacylglycerol--glycerol-3-phosphate 3-phosphatidyltransferase, mitochondrial (PGS1, Q32NB8); Glycerol-3-phosphate acyltransferase 1, mitochondrial (GPAM, Q9HCL2); Glycerol-3-phosphate dehydrogenase [NAD(+)], cytoplasmic (GPD1, P21695); Phosphatidylglycerophosphatase and protein-tyrosine phosphatase 1 (PTPMT1, Q8WUK0); 1-acyl-sn-glycerol-3-phosphate acyltransferase epsilon (AGPAT5, Q9NUQ2)

Metabolites
CDP-DG(16:0/18:1(11Z)); CDP-DG(22:5(7Z,10Z,13Z,16Z,19Z)/18:1(11Z)); CL(16:0/18:1(11Z)/22:5(7Z,10Z,13Z,16Z,19Z)/18:1(11Z)); Coenzyme A; Cytidine monophosphate; Cytidine triphosphate; Dihydroxyacetone phosphate; Glycerol 3-phosphate; Hydrogen Ion; LPA(16:0/0:0); NAD; NADH; PA(16:0/18:1(11Z)); PG(16:0/18:1(11Z)); PGP(16:0/18:1(11Z)); Palmityl-CoA; Phosphate; Pyrophosphate; Water; cis-Vaccenoyl-CoA

Reactions
1. NADH + Dihydroxyacetone phosphate + Hydrogen Ion => NAD + Glycerol 3-phosphate; catalyst: Glycerol-3-phosphate dehydrogenase [NAD(+)], cytoplasmic (GPD1)
2. Palmityl-CoA + Glycerol 3-phosphate => Coenzyme A + LPA(16:0/0:0); catalyst: Glycerol-3-phosphate acyltransferase 1, mitochondrial (GPAM)
3. LPA(16:0/0:0) + cis-Vaccenoyl-CoA => Coenzyme A + PA(16:0/18:1(11Z)); catalyst: 1-acyl-sn-glycerol-3-phosphate acyltransferase epsilon (AGPAT5)
4. Cytidine triphosphate + PA(16:0/18:1(11Z)) => CDP-DG(16:0/18:1(11Z)) + Pyrophosphate; catalyst: Phosphatidate cytidylyltransferase 2 (CDS2); EC 2.7.7.41
5. CDP-DG(16:0/18:1(11Z)) + Glycerol 3-phosphate => Cytidine monophosphate + PGP(16:0/18:1(11Z)); catalyst: CDP-diacylglycerol--glycerol-3-phosphate 3-phosphatidyltransferase, mitochondrial (PGS1); EC 2.7.8.5
6. Water + PGP(16:0/18:1(11Z)) => PG(16:0/18:1(11Z)) + Phosphate; catalyst: Phosphatidylglycerophosphatase and protein-tyrosine phosphatase 1 (PTPMT1)
7. CDP-DG(22:5(7Z,10Z,13Z,16Z,19Z)/18:1(11Z)) + PG(16:0/18:1(11Z)) => Cytidine monophosphate + CL(16:0/18:1(11Z)/22:5(7Z,10Z,13Z,16Z,19Z)/18:1(11Z)); catalyst: Cardiolipin synthase (CRLS1)

Linked pathways
Glycolysis via Dihydroxyacetone phosphate

References
PMID 16678169, PMID 21173190, PMID 22409430, PMID 18238778, PMID 16460752, PMID 24549054, PMID 7772607, PMID 14702039, PMID 17974005